Sulfur metabolism in Streptococcus mutans 8ID3
Subsystem of AGORA2 Streptococcus mutans 8ID3, a genome-scale metabolic model of Streptococcus mutans 8ID3, version 2.01. It holds 7 reactions and 11 genes.

1. S-Alkyl-L-cysteine S-oxide alkyl-sulfenate-lyase
   S-Alkyl-L-cysteine S-oxide <-> 2-aminoacrylic acid + Alkyl sulfenate  (cytosol)
   Genes: SMU10_RS03855 or WP_032497620.1

2. thiol-containing-reductant:hydroperoxide oxidoreductase
   2 Aryl thiol + Hydroperoxide <-> H2O + alcohol + Oxidized thiol-containing reductant (R-S-S-R)  (cytosol)
   Genes: ahpC

3. 2-mercaptoethanesulfonate,acetoacetate:NADP+ oxidoreductase
   Acetoacetate + Coenzyme M + NADP+ <-> CO2 + NADPH + 2-(2-Oxopropylthio)ethanesulfonate  (cytosol)
   Genes: WP_002262096.1

4. S-Methyl-3-phospho-1-thio-D-glycerate phosphohydrolase
   H2O + S-Methyl-3-phospho-1-thio-D-glycerate <-> H+ + S-Methyl-1-thio-D-glycerate + phosphate  (cytosol)
   Genes: SMU10_RS03185 or I6L88_RS03245

5. Thioredoxin reductase (EC 1.8.1.9)
   H+ + NADPH + Oxidized thioredoxin <-> NADP+ + Reduced thioredoxin  (cytosol)
   Genes: SMU10_RS01280 or SMU10_RS03720

6. Thiosulfate thiol sulfurtransferase
   2 Reduced glutathione + thiosulfate(2-) <-> Oxidized glutathione + Hydrogen sulfide + Sulfite  (cytosol)
   Genes: WP_002262745.1 or I6L88_RS04155 or SMU10_RS05775

7. Hydrogen sulfide oxidation
   Hydrogen sulfide + 2 O2 -> 2 H+ + sulfate  (cytosol)

Genes: SMU10_RS03855, WP_032497620.1, ahpC, WP_002262096.1, SMU10_RS03185, I6L88_RS03245, SMU10_RS01280, SMU10_RS03720, WP_002262745.1, I6L88_RS04155, SMU10_RS05775